Novobiocin biosynthesis - Synechococcus sp. KORDI-49
KEGG pathway synr00401
Organism: Synechococcus sp. KORDI-49 (Prokaryotes > Bacteria > Cyanobacteriota > Synechococcus)
Genes are placed on KEGG's reference pathway by orthology. The organism may not use every step.
Class: Metabolism > Biosynthesis of other secondary metabolites

Reactions
  L-Tyrosine <=> 3-(4-Hydroxyphenyl)pyruvate. L-Tyrosine + 2-Oxoglutarate <=> 3-(4-Hydroxyphenyl)pyruvate + L-Glutamate (R00734, EC 2.6.1.1, 2.6.1.9). Catalysed by aspartate aminotransferase: KR49_02500; histidinol-phosphate aminotransferase: KR49_07845.
